# Fatty acid metabolism - Acinetobacter baumannii AB0057
KEGG pathway abn01212
Organism: Acinetobacter baumannii AB0057 (Prokaryotes > Bacteria > other Gammaproteobacteria > Acinetobacter)
The steps and any description are KEGG's general ones. This genome's genes are matched to them by orthology.
Class: Pathway map

[Fatty acid biosynthesis, elongation (module M00083, complete in this genome)]
(1) Acetyl-[acyl-carrier protein] + Malonyl-[acyl-carrier protein] => Acetoacetyl-[acp]. Acetyl-[acyl-carrier protein] + Malonyl-[acyl-carrier protein] <=> Acetoacetyl-[acp] + CO2 + Acyl-carrier protein (R04355, EC 2.3.1.41). Catalysed by 3-oxoacyl-[acyl-carrier-protein] synthase I: AB57_0909.
(2) Acetoacetyl-[acp] => (3R)-3-Hydroxybutanoyl-[acyl-carrier protein]. (3R)-3-Hydroxybutanoyl-[acyl-carrier protein] + NADP+ <=> Acetoacetyl-[acp] + NADPH + H+ (R04533, EC 1.1.1.100). Catalysed by 3-oxoacyl-[acyl-carrier protein] reductase: AB57_0871, AB57_1642, AB57_2193, AB57_2382.
(3) (3R)-3-Hydroxybutanoyl-[acyl-carrier protein] => But-2-enoyl-[acyl-carrier protein]. (3R)-3-Hydroxybutanoyl-[acyl-carrier protein] <=> But-2-enoyl-[acyl-carrier protein] + H2O (R04428, EC 4.2.1.59). Catalysed by 3-hydroxyacyl-[acyl-carrier-protein] dehydratase: AB57_2311.
(4) But-2-enoyl-[acyl-carrier protein] => Butyryl-[acp]. Butyryl-[acp] + NAD+ <=> But-2-enoyl-[acyl-carrier protein] + NADH + H+ (R04429, EC 1.3.1.9). Catalysed by enoyl-[acyl-carrier protein] reductase I: AB57_0616. Alternatively: Butyryl-[acp] + NADP+ <=> But-2-enoyl-[acyl-carrier protein] + NADPH + H+ (R04430, EC 1.3.1.10). Catalysed by enoyl-[acyl-carrier protein] reductase I: AB57_0616.
(5) Butyryl-[acp] + Malonyl-[acyl-carrier protein] => 3-Oxohexanoyl-[acp]. Butyryl-[acp] + Malonyl-[acyl-carrier protein] <=> 3-Oxohexanoyl-[acp] + CO2 + Acyl-carrier protein (R04952, EC 2.3.1.41). Catalysed by 3-oxoacyl-[acyl-carrier-protein] synthase I: AB57_0909.
(6) 3-Oxohexanoyl-[acp] => (3R)-3-Hydroxyhexanoyl-[acyl-carrier protein]. (3R)-3-Hydroxyhexanoyl-[acyl-carrier protein] + NADP+ <=> 3-Oxohexanoyl-[acp] + NADPH + H+ (R04953, EC 1.1.1.100). Catalysed by 3-oxoacyl-[acyl-carrier protein] reductase: AB57_0871, AB57_1642, AB57_2193, AB57_2382.
(7) (3R)-3-Hydroxyhexanoyl-[acyl-carrier protein] => trans-Hex-2-enoyl-[acp]. (3R)-3-Hydroxyhexanoyl-[acyl-carrier protein] <=> trans-Hex-2-enoyl-[acp] + H2O (R04954, EC 4.2.1.59). Catalysed by 3-hydroxyacyl-[acyl-carrier-protein] dehydratase: AB57_2311.
(8) trans-Hex-2-enoyl-[acp] => Hexanoyl-[acp]. Hexanoyl-[acp] + NAD+ <=> trans-Hex-2-enoyl-[acp] + NADH + H+ (R04955, EC 1.3.1.9). Catalysed by enoyl-[acyl-carrier protein] reductase I: AB57_0616. Alternatively: Hexanoyl-[acp] + NADP+ <=> trans-Hex-2-enoyl-[acp] + NADPH + H+ (R04956, EC 1.3.1.10). Catalysed by enoyl-[acyl-carrier protein] reductase I: AB57_0616.
(9) Hexanoyl-[acp] + Malonyl-[acyl-carrier protein] => 3-Oxooctanoyl-[acp]. Hexanoyl-[acp] + Malonyl-[acyl-carrier protein] <=> 3-Oxooctanoyl-[acp] + CO2 + Acyl-carrier protein (R04957, EC 2.3.1.41). Catalysed by 3-oxoacyl-[acyl-carrier-protein] synthase I: AB57_0909.
(10) 3-Oxooctanoyl-[acp] => (3R)-3-Hydroxyoctanoyl-[acyl-carrier protein]. (3R)-3-Hydroxyoctanoyl-[acyl-carrier protein] + NADP+ <=> 3-Oxooctanoyl-[acp] + NADPH + H+ (R04536, EC 1.1.1.100). Catalysed by 3-oxoacyl-[acyl-carrier protein] reductase: AB57_0871, AB57_1642, AB57_2193, AB57_2382.
(11) (3R)-3-Hydroxyoctanoyl-[acyl-carrier protein] => trans-Oct-2-enoyl-[acp]. (3R)-3-Hydroxyoctanoyl-[acyl-carrier protein] <=> trans-Oct-2-enoyl-[acp] + H2O (R04537, EC 4.2.1.59). Catalysed by 3-hydroxyacyl-[acyl-carrier-protein] dehydratase: AB57_2311.
(12) trans-Oct-2-enoyl-[acp] => Octanoyl-[acp]. Octanoyl-[acp] + NAD+ <=> trans-Oct-2-enoyl-[acp] + NADH + H+ (R04958, EC 1.3.1.9). Catalysed by enoyl-[acyl-carrier protein] reductase I: AB57_0616. Alternatively: Octanoyl-[acp] + NADP+ <=> trans-Oct-2-enoyl-[acp] + NADPH + H+ (R04959, EC 1.3.1.10). Catalysed by enoyl-[acyl-carrier protein] reductase I: AB57_0616.
(13) Octanoyl-[acp] + Malonyl-[acyl-carrier protein] => 3-Oxodecanoyl-[acp]. Octanoyl-[acp] + Malonyl-[acyl-carrier protein] <=> 3-Oxodecanoyl-[acp] + CO2 + Acyl-carrier protein (R04960, EC 2.3.1.41). Catalysed by 3-oxoacyl-[acyl-carrier-protein] synthase I: AB57_0909.
(14) 3-Oxodecanoyl-[acp] => (3R)-3-Hydroxydecanoyl-[acyl-carrier protein]. (3R)-3-Hydroxydecanoyl-[acyl-carrier protein] + NADP+ <=> 3-Oxodecanoyl-[acp] + NADPH (R04534, EC 1.1.1.100). Catalysed by 3-oxoacyl-[acyl-carrier protein] reductase: AB57_0871, AB57_1642, AB57_2193, AB57_2382.
(15) (3R)-3-Hydroxydecanoyl-[acyl-carrier protein] => trans-Dec-2-enoyl-[acp]. (3R)-3-Hydroxydecanoyl-[acyl-carrier protein] <=> trans-Dec-2-enoyl-[acp] + H2O (R04535, EC 4.2.1.59). Catalysed by 3-hydroxyacyl-[acyl-carrier-protein] dehydratase: AB57_2311.
(16) trans-Dec-2-enoyl-[acp] => Decanoyl-[acp]. Decanoyl-[acp] + NAD+ <=> trans-Dec-2-enoyl-[acp] + NADH + H+ (R04961, EC 1.3.1.9). Catalysed by enoyl-[acyl-carrier protein] reductase I: AB57_0616. Alternatively: Decanoyl-[acp] + NADP+ <=> trans-Dec-2-enoyl-[acp] + NADPH + H+ (R04962, EC 1.3.1.10). Catalysed by enoyl-[acyl-carrier protein] reductase I: AB57_0616.
(17) Decanoyl-[acp] + Malonyl-[acyl-carrier protein] => 3-Oxododecanoyl-[acp]. Decanoyl-[acp] + Malonyl-[acyl-carrier protein] <=> 3-Oxododecanoyl-[acp] + CO2 + Acyl-carrier protein (R04963, EC 2.3.1.41). Catalysed by 3-oxoacyl-[acyl-carrier-protein] synthase I: AB57_0909.
(18) 3-Oxododecanoyl-[acp] => (3R)-3-Hydroxydodecanoyl-[acyl-carrier protein]. (3R)-3-Hydroxydodecanoyl-[acyl-carrier protein] + NADP+ <=> 3-Oxododecanoyl-[acp] + NADPH + H+ (R04964, EC 1.1.1.100). Catalysed by 3-oxoacyl-[acyl-carrier protein] reductase: AB57_0871, AB57_1642, AB57_2193, AB57_2382.
(19) (3R)-3-Hydroxydodecanoyl-[acyl-carrier protein] => trans-Dodec-2-enoyl-[acp]. (3R)-3-Hydroxydodecanoyl-[acyl-carrier protein] <=> trans-Dodec-2-enoyl-[acp] + H2O (R04965, EC 4.2.1.59). Catalysed by 3-hydroxyacyl-[acyl-carrier-protein] dehydratase: AB57_2311.
(20) trans-Dodec-2-enoyl-[acp] => Dodecanoyl-[acyl-carrier protein]. Dodecanoyl-[acyl-carrier protein] + NAD+ <=> trans-Dodec-2-enoyl-[acp] + NADH + H+ (R04724, EC 1.3.1.9). Catalysed by enoyl-[acyl-carrier protein] reductase I: AB57_0616. Alternatively: Dodecanoyl-[acyl-carrier protein] + NADP+ <=> trans-Dodec-2-enoyl-[acp] + NADPH + H+ (R04725, EC 1.3.1.10). Catalysed by enoyl-[acyl-carrier protein] reductase I: AB57_0616.
(21) Dodecanoyl-[acyl-carrier protein] + Malonyl-[acyl-carrier protein] => 3-Oxotetradecanoyl-[acp]. Dodecanoyl-[acyl-carrier protein] + Malonyl-[acyl-carrier protein] <=> 3-Oxotetradecanoyl-[acp] + CO2 + Acyl-carrier protein (R04726, EC 2.3.1.41). Catalysed by 3-oxoacyl-[acyl-carrier-protein] synthase I: AB57_0909.
(22) 3-Oxotetradecanoyl-[acp] => (3R)-3-Hydroxytetradecanoyl-[acyl-carrier protein]. (3R)-3-Hydroxytetradecanoyl-[acyl-carrier protein] + NADP+ <=> 3-Oxotetradecanoyl-[acp] + NADPH + H+ (R04566, EC 1.1.1.100). Catalysed by 3-oxoacyl-[acyl-carrier protein] reductase: AB57_0871, AB57_1642, AB57_2193, AB57_2382.
(23) (3R)-3-Hydroxytetradecanoyl-[acyl-carrier protein] => trans-Tetradec-2-enoyl-[acp]. (3R)-3-Hydroxytetradecanoyl-[acyl-carrier protein] <=> trans-Tetradec-2-enoyl-[acp] + H2O (R04568, EC 4.2.1.59). Catalysed by 3-hydroxyacyl-[acyl-carrier-protein] dehydratase: AB57_2311.
(24) trans-Tetradec-2-enoyl-[acp] => Tetradecanoyl-[acp]. Tetradecanoyl-[acp] + NAD+ <=> trans-Tetradec-2-enoyl-[acp] + NADH + H+ (R04966, EC 1.3.1.9). Catalysed by enoyl-[acyl-carrier protein] reductase I: AB57_0616. Alternatively: Tetradecanoyl-[acp] + NADP+ <=> trans-Tetradec-2-enoyl-[acp] + NADPH + H+ (R04967, EC 1.3.1.10). Catalysed by enoyl-[acyl-carrier protein] reductase I: AB57_0616.
(25) Tetradecanoyl-[acp] + Malonyl-[acyl-carrier protein] => 3-Oxohexadecanoyl-[acp]. Tetradecanoyl-[acp] + Malonyl-[acyl-carrier protein] <=> 3-Oxohexadecanoyl-[acp] + CO2 + Acyl-carrier protein (R04968, EC 2.3.1.41). Catalysed by 3-oxoacyl-[acyl-carrier-protein] synthase I: AB57_0909.
(26) 3-Oxohexadecanoyl-[acp] => (3R)-3-Hydroxypalmitoyl-[acyl-carrier protein]. (3R)-3-Hydroxypalmitoyl-[acyl-carrier protein] + NADP+ <=> 3-Oxohexadecanoyl-[acp] + NADPH + H+ (R04543, EC 1.1.1.100). Catalysed by 3-oxoacyl-[acyl-carrier protein] reductase: AB57_0871, AB57_1642, AB57_2193, AB57_2382.
(27) (3R)-3-Hydroxypalmitoyl-[acyl-carrier protein] => trans-Hexadec-2-enoyl-[acp]. (3R)-3-Hydroxypalmitoyl-[acyl-carrier protein] <=> trans-Hexadec-2-enoyl-[acp] + H2O (R04544, EC 4.2.1.59). Catalysed by 3-hydroxyacyl-[acyl-carrier-protein] dehydratase: AB57_2311.
(28) trans-Hexadec-2-enoyl-[acp] => Hexadecanoyl-[acp]. Hexadecanoyl-[acp] + NAD+ <=> trans-Hexadec-2-enoyl-[acp] + NADH + H+ (R04969, EC 1.3.1.9). Catalysed by enoyl-[acyl-carrier protein] reductase I: AB57_0616. Alternatively: Hexadecanoyl-[acp] + NADP+ <=> trans-Hexadec-2-enoyl-[acp] + NADPH + H+ (R04970, EC 1.3.1.10). Catalysed by enoyl-[acyl-carrier protein] reductase I: AB57_0616.

[beta-Oxidation (module M00087, complete in this genome)]
(1) Palmitoyl-CoA => trans-Hexadec-2-enoyl-CoA. Palmitoyl-CoA + FAD <=> trans-Hexadec-2-enoyl-CoA + FADH2 (R01279, EC 1.3.8.7, 1.3.8.8, 1.3.99.-). Catalysed by acyl-CoA dehydrogenase: AB57_1192, AB57_1864, AB57_2207, AB57_3464; long-chain-acyl-CoA dehydrogenase: AB57_2633, AB57_3502; acyl-CoA dehydrogenase: AB57_2764.
(2) trans-Hexadec-2-enoyl-CoA <=> (S)-3-Hydroxyhexadecanoyl-CoA. (S)-3-Hydroxyhexadecanoyl-CoA <=> trans-Hexadec-2-enoyl-CoA + H2O (R04738, EC 4.2.1.17). Catalysed by enoyl-CoA hydratase: AB57_0148, AB57_1524, AB57_1585; 3-hydroxyacyl-CoA dehydrogenase / enoyl-CoA hydratase / 3-hydroxybutyryl-CoA epimerase: AB57_3357; 3-hydroxyacyl-CoA dehydrogenase / enoyl-CoA hydratase / 3-hydroxybutyryl-CoA epimerase / enoyl-CoA isomerase: AB57_0387.
(3) (S)-3-Hydroxyhexadecanoyl-CoA <=> 3-Oxopalmitoyl-CoA. (S)-3-Hydroxyhexadecanoyl-CoA + NAD+ <=> 3-Oxopalmitoyl-CoA + NADH + H+ (R04737, EC 1.1.1.35). Catalysed by 3-hydroxyacyl-CoA dehydrogenase / enoyl-CoA hydratase / 3-hydroxybutyryl-CoA epimerase: AB57_3357; 3-hydroxyacyl-CoA dehydrogenase / enoyl-CoA hydratase / 3-hydroxybutyryl-CoA epimerase / enoyl-CoA isomerase: AB57_0387.
(4) 3-Oxopalmitoyl-CoA <=> Tetradecanoyl-CoA + Acetyl-CoA. Tetradecanoyl-CoA + Acetyl-CoA <=> CoA + 3-Oxopalmitoyl-CoA (R03991, EC 2.3.1.16). Catalysed by acetyl-CoA acyltransferase: fadA (AB57_0386).
(5) Tetradecanoyl-CoA => trans-Tetradec-2-enoyl-CoA. Tetradecanoyl-CoA + FAD <=> trans-Tetradec-2-enoyl-CoA + FADH2 (R03990, EC 1.3.8.7, 1.3.8.8, 1.3.99.-). Catalysed by acyl-CoA dehydrogenase: AB57_1192, AB57_1864, AB57_2207, AB57_3464; long-chain-acyl-CoA dehydrogenase: AB57_2633, AB57_3502; acyl-CoA dehydrogenase: AB57_2764.
(6) trans-Tetradec-2-enoyl-CoA <=> (S)-3-Hydroxytetradecanoyl-CoA. (S)-3-Hydroxytetradecanoyl-CoA <=> trans-Tetradec-2-enoyl-CoA + H2O (R04740, EC 4.2.1.17). Catalysed by enoyl-CoA hydratase: AB57_0148, AB57_1524, AB57_1585; 3-hydroxyacyl-CoA dehydrogenase / enoyl-CoA hydratase / 3-hydroxybutyryl-CoA epimerase: AB57_3357; 3-hydroxyacyl-CoA dehydrogenase / enoyl-CoA hydratase / 3-hydroxybutyryl-CoA epimerase / enoyl-CoA isomerase: AB57_0387.
(7) (S)-3-Hydroxytetradecanoyl-CoA <=> 3-Oxotetradecanoyl-CoA. (S)-3-Hydroxytetradecanoyl-CoA + NAD+ <=> 3-Oxotetradecanoyl-CoA + NADH (R04739, EC 1.1.1.35). Catalysed by 3-hydroxyacyl-CoA dehydrogenase / enoyl-CoA hydratase / 3-hydroxybutyryl-CoA epimerase: AB57_3357; 3-hydroxyacyl-CoA dehydrogenase / enoyl-CoA hydratase / 3-hydroxybutyryl-CoA epimerase / enoyl-CoA isomerase: AB57_0387.
(8) 3-Oxotetradecanoyl-CoA <=> Lauroyl-CoA + Acetyl-CoA. Lauroyl-CoA + Acetyl-CoA <=> CoA + 3-Oxotetradecanoyl-CoA (R03858, EC 2.3.1.16). Catalysed by acetyl-CoA acyltransferase: fadA.
(9) Lauroyl-CoA => 2-trans-Dodecenoyl-CoA. Lauroyl-CoA + FAD <=> 2-trans-Dodecenoyl-CoA + FADH2 (R03857, EC 1.3.8.7, 1.3.8.8, 1.3.99.-). Catalysed by acyl-CoA dehydrogenase: AB57_1192, AB57_1864, AB57_2207, AB57_3464; long-chain-acyl-CoA dehydrogenase: AB57_2633, AB57_3502; acyl-CoA dehydrogenase: AB57_2764.
(10) 2-trans-Dodecenoyl-CoA <=> (S)-3-Hydroxydodecanoyl-CoA. (S)-3-Hydroxydodecanoyl-CoA <=> 2-trans-Dodecenoyl-CoA + H2O (R04170, EC 4.2.1.17). Catalysed by enoyl-CoA hydratase: AB57_0148, AB57_1524, AB57_1585; 3-hydroxyacyl-CoA dehydrogenase / enoyl-CoA hydratase / 3-hydroxybutyryl-CoA epimerase: AB57_3357; 3-hydroxyacyl-CoA dehydrogenase / enoyl-CoA hydratase / 3-hydroxybutyryl-CoA epimerase / enoyl-CoA isomerase: AB57_0387.
(11) (S)-3-Hydroxydodecanoyl-CoA <=> 3-Oxododecanoyl-CoA. (S)-3-Hydroxydodecanoyl-CoA + NAD+ <=> 3-Oxododecanoyl-CoA + NADH + H+ (R04741, EC 1.1.1.35). Catalysed by 3-hydroxyacyl-CoA dehydrogenase / enoyl-CoA hydratase / 3-hydroxybutyryl-CoA epimerase: AB57_3357; 3-hydroxyacyl-CoA dehydrogenase / enoyl-CoA hydratase / 3-hydroxybutyryl-CoA epimerase / enoyl-CoA isomerase: AB57_0387.
(12) 3-Oxododecanoyl-CoA <=> Decanoyl-CoA + Acetyl-CoA. Decanoyl-CoA + Acetyl-CoA <=> CoA + 3-Oxododecanoyl-CoA (R04742, EC 2.3.1.16). Catalysed by acetyl-CoA acyltransferase: fadA.
(13) Decanoyl-CoA => trans-Dec-2-enoyl-CoA. Decanoyl-CoA + FAD <=> trans-Dec-2-enoyl-CoA + FADH2 (R04754, EC 1.3.8.7, 1.3.8.8, 1.3.99.-). Catalysed by acyl-CoA dehydrogenase: AB57_1192, AB57_1864, AB57_2207, AB57_3464; long-chain-acyl-CoA dehydrogenase: AB57_2633, AB57_3502; acyl-CoA dehydrogenase: AB57_2764.
(14) trans-Dec-2-enoyl-CoA <=> (S)-Hydroxydecanoyl-CoA. (S)-Hydroxydecanoyl-CoA <=> trans-Dec-2-enoyl-CoA + H2O (R04744, EC 4.2.1.17). Catalysed by enoyl-CoA hydratase: AB57_0148, AB57_1524, AB57_1585; 3-hydroxyacyl-CoA dehydrogenase / enoyl-CoA hydratase / 3-hydroxybutyryl-CoA epimerase: AB57_3357; 3-hydroxyacyl-CoA dehydrogenase / enoyl-CoA hydratase / 3-hydroxybutyryl-CoA epimerase / enoyl-CoA isomerase: AB57_0387.
(15) (S)-Hydroxydecanoyl-CoA <=> 3-Oxodecanoyl-CoA. Reaction R04743. No gene is listed for this step.
(16) 3-Oxodecanoyl-CoA <=> Octanoyl-CoA + Acetyl-CoA. Octanoyl-CoA + Acetyl-CoA <=> CoA + 3-Oxodecanoyl-CoA (R03778, EC 2.3.1.16). Catalysed by acetyl-CoA acyltransferase: fadA.
(17) Octanoyl-CoA => trans-Oct-2-enoyl-CoA. Octanoyl-CoA + FAD <=> trans-Oct-2-enoyl-CoA + FADH2 (R03777, EC 1.3.8.7, 1.3.8.8, 1.3.99.-). Catalysed by acyl-CoA dehydrogenase: AB57_1192, AB57_1864, AB57_2207, AB57_3464; long-chain-acyl-CoA dehydrogenase: AB57_2633, AB57_3502; acyl-CoA dehydrogenase: AB57_2764.
(18) trans-Oct-2-enoyl-CoA <=> (S)-3-Hydroxyoctanoyl-CoA. (S)-3-Hydroxyoctanoyl-CoA <=> trans-Oct-2-enoyl-CoA + H2O (R04746, EC 4.2.1.17). Catalysed by enoyl-CoA hydratase: AB57_0148, AB57_1524, AB57_1585; 3-hydroxyacyl-CoA dehydrogenase / enoyl-CoA hydratase / 3-hydroxybutyryl-CoA epimerase: AB57_3357; 3-hydroxyacyl-CoA dehydrogenase / enoyl-CoA hydratase / 3-hydroxybutyryl-CoA epimerase / enoyl-CoA isomerase: AB57_0387.
(19) (S)-3-Hydroxyoctanoyl-CoA <=> 3-Oxooctanoyl-CoA. (S)-3-Hydroxyoctanoyl-CoA + NAD+ <=> 3-Oxooctanoyl-CoA + NADH + H+ (R04745, EC 1.1.1.35). Catalysed by 3-hydroxyacyl-CoA dehydrogenase / enoyl-CoA hydratase / 3-hydroxybutyryl-CoA epimerase: AB57_3357; 3-hydroxyacyl-CoA dehydrogenase / enoyl-CoA hydratase / 3-hydroxybutyryl-CoA epimerase / enoyl-CoA isomerase: AB57_0387.
(20) 3-Oxooctanoyl-CoA <=> Hexanoyl-CoA + Acetyl-CoA. Hexanoyl-CoA + Acetyl-CoA <=> CoA + 3-Oxooctanoyl-CoA (R04747, EC 2.3.1.16). Catalysed by acetyl-CoA acyltransferase: fadA.
(21) Hexanoyl-CoA => trans-Hex-2-enoyl-CoA. Hexanoyl-CoA + FAD <=> trans-Hex-2-enoyl-CoA + FADH2 (R04751, EC 1.3.8.1, 1.3.8.7, 1.3.8.8, 1.3.99.-). Catalysed by butyryl-CoA dehydrogenase: AB57_0147; acyl-CoA dehydrogenase: AB57_1192, AB57_1864, AB57_2207, AB57_3464; long-chain-acyl-CoA dehydrogenase: AB57_2633, AB57_3502; acyl-CoA dehydrogenase: AB57_2764.
(22) trans-Hex-2-enoyl-CoA <=> (S)-Hydroxyhexanoyl-CoA. (S)-Hydroxyhexanoyl-CoA <=> trans-Hex-2-enoyl-CoA + H2O (R04749, EC 4.2.1.17). Catalysed by enoyl-CoA hydratase: AB57_0148, AB57_1524, AB57_1585; 3-hydroxyacyl-CoA dehydrogenase / enoyl-CoA hydratase / 3-hydroxybutyryl-CoA epimerase: AB57_3357; 3-hydroxyacyl-CoA dehydrogenase / enoyl-CoA hydratase / 3-hydroxybutyryl-CoA epimerase / enoyl-CoA isomerase: AB57_0387.
(23) (S)-Hydroxyhexanoyl-CoA <=> 3-Oxohexanoyl-CoA. (S)-Hydroxyhexanoyl-CoA + NAD+ <=> 3-Oxohexanoyl-CoA + NADH + H+ (R04748, EC 1.1.1.35). Catalysed by 3-hydroxyacyl-CoA dehydrogenase / enoyl-CoA hydratase / 3-hydroxybutyryl-CoA epimerase: AB57_3357; 3-hydroxyacyl-CoA dehydrogenase / enoyl-CoA hydratase / 3-hydroxybutyryl-CoA epimerase / enoyl-CoA isomerase: AB57_0387.
(24) 3-Oxohexanoyl-CoA <=> Butanoyl-CoA + Acetyl-CoA. Acetyl-CoA + Butanoyl-CoA <=> CoA + 3-Oxohexanoyl-CoA (R01177, EC 2.3.1.16, 2.3.1.9). Catalysed by acetyl-CoA C-acetyltransferase: AB57_1582, AB57_1960, AB57_2383, AB57_3346, AB57_3356; acetyl-CoA acyltransferase: fadA.
(25) Butanoyl-CoA <=> Crotonoyl-CoA. Butanoyl-CoA + FAD <=> FADH2 + Crotonoyl-CoA (R01175, EC 1.3.8.1, 1.3.8.7, 1.3.99.-). Catalysed by butyryl-CoA dehydrogenase: AB57_0147; acyl-CoA dehydrogenase: AB57_1192, AB57_1864, AB57_2207, AB57_3464; acyl-CoA dehydrogenase: AB57_2764.
(26) Crotonoyl-CoA <=> (S)-3-Hydroxybutanoyl-CoA. (S)-3-Hydroxybutanoyl-CoA <=> Crotonoyl-CoA + H2O (R03026, EC 4.2.1.17). Catalysed by enoyl-CoA hydratase: AB57_0148, AB57_1524, AB57_1585; 3-hydroxyacyl-CoA dehydrogenase / enoyl-CoA hydratase / 3-hydroxybutyryl-CoA epimerase: AB57_3357; 3-hydroxyacyl-CoA dehydrogenase / enoyl-CoA hydratase / 3-hydroxybutyryl-CoA epimerase / enoyl-CoA isomerase: AB57_0387.
(27) (S)-3-Hydroxybutanoyl-CoA <=> Acetoacetyl-CoA. (S)-3-Hydroxybutanoyl-CoA + NAD+ <=> Acetoacetyl-CoA + NADH + H+ (R01975, EC 1.1.1.35). Catalysed by 3-hydroxyacyl-CoA dehydrogenase / enoyl-CoA hydratase / 3-hydroxybutyryl-CoA epimerase: AB57_3357; 3-hydroxyacyl-CoA dehydrogenase / enoyl-CoA hydratase / 3-hydroxybutyryl-CoA epimerase / enoyl-CoA isomerase: AB57_0387.
(28) Acetoacetyl-CoA <=> Acetyl-CoA. 2 Acetyl-CoA <=> CoA + Acetoacetyl-CoA (R00238, EC 2.3.1.16, 2.3.1.9). Catalysed by acetyl-CoA C-acetyltransferase: AB57_1582, AB57_1960, AB57_2383, AB57_3346, AB57_3356; acetyl-CoA acyltransferase: fadA.

[Fatty acid biosynthesis, initiation (module M00082, partly present)]
(1) Acetyl-CoA => Malonyl-CoA. ATP + Acetyl-CoA + HCO3- <=> ADP + Orthophosphate + Malonyl-CoA (R00742, EC 6.4.1.2). Catalysed by acetyl-CoA carboxylase, biotin carboxylase subunit: AB57_2360; acetyl-CoA carboxylase carboxyl transferase subunit alpha: AB57_0711; acetyl-CoA carboxylase carboxyl transferase subunit beta: AB57_3372; acetyl-CoA carboxylase biotin carboxyl carrier protein: AB57_2359; acetyl-CoA/propionyl-CoA/long-chain acyl-CoA carboxylase, biotin carboxylase, biotin carboxyl carrier protein: AB57_1456.
(2) Malonyl-CoA => Malonyl-[acyl-carrier protein]. Malonyl-CoA + Acyl-carrier protein <=> CoA + Malonyl-[acyl-carrier protein] (R01626, EC 2.3.1.39). Catalysed by [acyl-carrier-protein] S-malonyltransferase: AB57_0870.
(3) From the substrate of step 1: Acetyl-CoA => Acetyl-[acyl-carrier protein]. Reaction R01624. No gene is listed for this step.
(4) Acetyl-[acyl-carrier protein] + Malonyl-[acyl-carrier protein] => Acetoacetyl-[acp]. Reaction R04355 (AB57_0909), as in step 1 of module M00083.

[Further reactions]
* Hexadecanoic acid => Palmitoyl-CoA. ATP + Hexadecanoic acid + CoA <=> AMP + Palmitoyl-CoA + Diphosphate (R01280, EC 6.2.1.3). Catalysed by long-chain-fatty-acid---CoA ligase: AB57_0233.
* Hexadecanoyl-[acp] => 3-Oxostearoyl-[acp]. Hexadecanoyl-[acp] + Malonyl-[acyl-carrier protein] <=> 3-Oxostearoyl-[acp] + Acyl-carrier protein + CO2 (R07762, EC 2.3.1.41). Catalysed by 3-oxoacyl-[acyl-carrier-protein] synthase I: AB57_0909.
* 3-Oxostearoyl-[acp] => (3R)-3-Hydroxyoctadecanoyl-[acyl-carrier protein]. 3-Oxostearoyl-[acp] + NADPH + H+ <=> (3R)-3-Hydroxyoctadecanoyl-[acyl-carrier protein] + NADP+ (R07763, EC 1.1.1.100). Catalysed by 3-oxoacyl-[acyl-carrier protein] reductase: AB57_0871, AB57_1642, AB57_2193, AB57_2382.
* (3R)-3-Hydroxyoctadecanoyl-[acyl-carrier protein] => (2E)-Octadecenoyl-[acp]. (3R)-3-Hydroxyoctadecanoyl-[acyl-carrier protein] <=> (2E)-Octadecenoyl-[acp] + H2O (R07764, EC 2.3.1.-, 4.2.1.-). Catalysed by 3-hydroxyacyl-[acyl-carrier-protein] dehydratase: AB57_2311.
* (2E)-Octadecenoyl-[acp] => Octadecanoyl-[acyl-carrier protein]. (2E)-Octadecenoyl-[acp] + NADH + H+ <=> Octadecanoyl-[acyl-carrier protein] + NAD+ (R07765, EC 1.3.1.9). Catalysed by enoyl-[acyl-carrier protein] reductase I: AB57_0616.
* Links Stearoyl-CoA and Oleoyl-CoA. Stearoyl-CoA + 2 Ferrocytochrome b5 + Oxygen + 2 H+ <=> Oleoyl-CoA + 2 Ferricytochrome b5 + 2 H2O (R02222, EC 1.14.19.1). Catalysed by stearoyl-CoA desaturase (Delta-9 desaturase): AB57_2548, AB57_3385.
* Links Stearoyl-CoA and Oleoyl-CoA. Stearoyl-CoA + NADPH + H+ + Oxygen <=> Oleoyl-CoA + NADP+ + 2 H2O (R12048, EC 1.14.19.-). Catalysed by NADPH-dependent stearoyl-CoA 9-desaturase: AB57_0081, AB57_2885; stearoyl-CoA 9-desaturase NADPH oxidoreductase: AB57_0080, AB57_05840.

[Modules complete in this genome]
* beta-Oxidation, acyl-CoA synthesis (M00086)
* Fatty acid biosynthesis, elongation (M00083)
* beta-Oxidation (M00087)
